One subsystem of AGORA2 Burkholderia cenocepacia HI2424, a genome-scale metabolic model of Burkholderia cenocepacia HI2424, version 2.01: 17 reactions and 22 genes.

- cellobiose + H2O => 2 D-glucose in the cytosol. 1,4-beta-D-Glucan glucohydrolase (EC 3.2.1.21), encoded by (BCEN2424_RS12070 or BCEN2424_RS27935) or (BCEN2424_RS20855 or WP_011547860.1). MetaNetX MNXR6106.
- H2O + alpha-Methyl-D-glucoside <=> D-glucose + methanol in the cytosol. beta-glucosidase (methyl-alpha-D-glucoside) (EC 3.2.1.21), encoded by BCEN2424_RS12070 or BCEN2424_RS27935. MetaNetX MNXR94312.
- H2O + beta-Methylglucoside <=> D-glucose + methanol in the cytosol. beta-glucosidase (EC 3.2.1.21), encoded by BCEN2424_RS12070 or BCEN2424_RS27935. MetaNetX MNXR94313.
- 2 Sucrose <=> 1F-beta-D-Fructosylsucrose + D-glucose in the cytosol. Sucrose:sucrose 1F-beta-D-fructosyltransferase, encoded by WP_011544920.1 or WP_011547266.1 or WP_006478688.1 or BCEN2424_RS05470.
- H2O + Sucrose 6-phosphate => D-Fructose + D-Glucose 6-phosphate in the cytosol. beta-fructofuranosidase (EC 3.2.1.26), no gene assigned. MetaNetX MNXR82862.
- D-Glucose 6-phosphate + UDPglucose => H+ + alpha,alpha-Trehalose 6-phosphate + UDP in the cytosol. alpha,alpha-trehalose-phosphate synthase (UDP-forming) (EC 2.4.1.15), encoded by BCEN2424_RS21980 or BCEN2424_RS11965 or BCEN2424_RS05775. MetaNetX MNXR69996.
- H2O + alpha,alpha-Trehalose 6-phosphate => phosphate + Trehalose in the cytosol. trehalose-phosphatase (EC 3.1.3.12), encoded by BCEN2424_RS05770 or BCEN2424_RS20585. MetaNetX MNXR5121.
- Trehalose <=> Maltose in the cytosol. maltose trehalose isomerase (EC 5.4.99.16), encoded by BCEN2424_RS32115. MetaNetX MNXR3648.
- Maltose + maltotriose => D-glucose + Maltotetraose in the cytosol. Amylomaltase (maltotriose) (EC 2.4.1.25), encoded by BCEN2424_RS32095. MetaNetX MNXR94163.
- Maltose + Maltotetraose => D-glucose + maltopentaose in the cytosol. Amylomaltase (maltotetraose) (EC 2.4.1.25), encoded by BCEN2424_RS32095. MetaNetX MNXR94164.
- Maltose + maltopentaose => D-glucose + Maltohexaose in the cytosol. Amylomaltase (maltopentaose) (EC 2.4.1.25), encoded by BCEN2424_RS32095. MetaNetX MNXR94165.
- Maltose + Maltohexaose => D-glucose + maltoheptaose in the cytosol. Amylomaltase (maltohexaose) (EC 2.4.1.25), encoded by BCEN2424_RS32095. MetaNetX MNXR94166.
- H2O + Maltose => 2 D-glucose in the cytosol. Alpha-Glucosidase (EC 3.2.1.20), encoded by BCEN2424_RS20610 or WP_011547906.1. KEGG R00028; MetaNetX MNXR101350.
- Acetyl-CoA + Maltose <=> Acetyl-maltose + CoA in the cytosol. maltose O-acetyltransferase (EC 2.3.1.79), encoded by BCEN2424_RS14700. MetaNetX MNXR3392.
- H2O + Trehalose => 2 D-glucose in the cytosol. Alpha, Alpha-Trehalase (EC 3.2.1.28), encoded by BCEN2424_RS24050 or WP_011547286.1. KEGG R06103; MetaNetX MNXR95163.
- 2 D-Glucose 1-phosphate + H+ => Alpha-D-Glucose 1,6-bisphosphate + D-glucose in the cytosol. D Glucose 1 phosphate D glucose 1 phosphate 6 phosphotransferase irreversible, encoded by WP_011549754.1 or WP_011549711.1.
- H2O + Maltose 6-phosphate => D-Glucose 6-phosphate + D-glucose in the cytosol. maltose-6-phosphate hydrolase (EC 3.2.1.122), no gene assigned. MetaNetX MNXR93691.

Genes: BCEN2424_RS32095, BCEN2424_RS12070, BCEN2424_RS27935, BCEN2424_RS20855, WP_011547860.1, WP_011549754.1, WP_011549711.1, BCEN2424_RS20610, WP_011547906.1, BCEN2424_RS14700, BCEN2424_RS32115, WP_011544920.1, WP_011547266.1, WP_006478688.1, BCEN2424_RS05470, BCEN2424_RS05770, BCEN2424_RS20585, BCEN2424_RS21980, BCEN2424_RS11965, BCEN2424_RS05775, BCEN2424_RS24050, WP_011547286.1

Subsystem: Starch and sucrose metabolism